A KEGG organism pathway
Organism: Ostreococcus lucimarinus (Eukaryotes > Plants > Green algae > Mamiellophyceae)
Derived from the reference map by orthology, which does not show that the pathway is active here.

## Reaction sequence 1
(1) CO2 + D-Ribulose 1,5-bisphosphate <=> 3-Phospho-D-glycerate. D-Ribulose 1,5-bisphosphate + CO2 + H2O <=> 2 3-Phospho-D-glycerate (R00024, EC 4.1.1.39). Catalysed by ribulose-bisphosphate carboxylase large chain: rbcL (OSTLU_32608); ribulose-bisphosphate carboxylase small chain: OSTLU_28400, OSTLU_42060, OSTLU_89572.
(2) 3-Phospho-D-glycerate <=> 3-Phospho-D-glyceroyl phosphate. ATP + 3-Phospho-D-glycerate <=> ADP + 3-Phospho-D-glyceroyl phosphate (R01512, EC 2.7.2.3). Catalysed by phosphoglycerate kinase: OSTLU_30288, OSTLU_46028.
(3) 3-Phospho-D-glyceroyl phosphate <=> D-Glyceraldehyde 3-phosphate. D-Glyceraldehyde 3-phosphate + Orthophosphate + NADP+ <=> 3-Phospho-D-glyceroyl phosphate + NADPH + H+ (R01063, EC 1.2.1.13). Catalysed by glyceraldehyde-3-phosphate dehydrogenase (NADP+) (phosphorylating): OSTLU_28757, OSTLU_37993.
(4) D-Glyceraldehyde 3-phosphate <=> Glycerone phosphate (R01015, EC 5.3.1.1). Catalysed by triosephosphate isomerase (TIM): OSTLU_24989, OSTLU_36521, OSTLU_43602.
(5) D-Glyceraldehyde 3-phosphate + Glycerone phosphate <=> D-Fructose 1,6-bisphosphate. D-Fructose 1,6-bisphosphate <=> Glycerone phosphate + D-Glyceraldehyde 3-phosphate (R01068, EC 4.1.2.13). Catalysed by fructose-bisphosphate aldolase, class I: OSTLU_13796, OSTLU_24461, OSTLU_33820; fructose-bisphosphate aldolase, class II: OSTLU_94831.
(6) D-Fructose 1,6-bisphosphate <=> D-Fructose 6-phosphate. D-Fructose 1,6-bisphosphate + H2O <=> D-Fructose 6-phosphate + Orthophosphate (R00762, EC 3.1.3.11). Catalysed by fructose-1,6-bisphosphatase I: OSTLU_15350, OSTLU_25840, OSTLU_30353, OSTLU_34728.
(7) D-Fructose 6-phosphate + D-Glyceraldehyde 3-phosphate <=> D-Erythrose 4-phosphate + D-Xylulose 5-phosphate (R01067, EC 2.2.1.1). Catalysed by transketolase: OSTLU_16284.
(8) D-Erythrose 4-phosphate + Glycerone phosphate <=> Sedoheptulose 1,7-bisphosphate. Sedoheptulose 1,7-bisphosphate <=> Glycerone phosphate + D-Erythrose 4-phosphate (R01829, EC 4.1.2.13). Catalysed by fructose-bisphosphate aldolase, class I: OSTLU_13796, OSTLU_24461, OSTLU_33820; fructose-bisphosphate aldolase, class II: OSTLU_94831.
(9) From the product of step 7: D-Erythrose 4-phosphate + D-Fructose 6-phosphate <=> Sedoheptulose 7-phosphate + D-Glyceraldehyde 3-phosphate. Sedoheptulose 7-phosphate + D-Glyceraldehyde 3-phosphate <=> D-Erythrose 4-phosphate + D-Fructose 6-phosphate (R08575, EC 2.2.1.2). Catalysed by transaldolase: OSTLU_14510, OSTLU_28085.
(10) From the product of step 8: Sedoheptulose 1,7-bisphosphate <=> Sedoheptulose 7-phosphate. Sedoheptulose 1,7-bisphosphate + H2O <=> Sedoheptulose 7-phosphate + Orthophosphate (R01845, EC 3.1.3.37). Catalysed by sedoheptulose-bisphosphatase: OSTLU_4189.
(11) Sedoheptulose 7-phosphate + D-Glyceraldehyde 3-phosphate <=> D-Ribose 5-phosphate + D-Xylulose 5-phosphate (R01641, EC 2.2.1.1). Catalysed by transketolase: OSTLU_16284.
(12) D-Ribose 5-phosphate <=> D-Ribulose 5-phosphate (R01056, EC 5.3.1.6). Catalysed by ribose 5-phosphate isomerase A: OSTLU_12567, OSTLU_18615.
(13) From the product of step 11: D-Xylulose 5-phosphate <=> D-Ribulose 5-phosphate. D-Ribulose 5-phosphate <=> D-Xylulose 5-phosphate (R01529, EC 5.1.3.1). Catalysed by ribulose-phosphate 3-epimerase: OSTLU_17265, OSTLU_32100, OSTLU_41053.
(14) D-Ribulose 5-phosphate <=> D-Ribulose 1,5-bisphosphate. ATP + D-Ribulose 5-phosphate <=> ADP + D-Ribulose 1,5-bisphosphate (R01523, EC 2.7.1.19). Catalysed by phosphoribulokinase: OSTLU_45513.

## Reaction sequence 2
(1) beta-D-Glucose 6-phosphate <=> D-Glucono-1,5-lactone 6-phosphate. beta-D-Glucose 6-phosphate + NADP+ <=> D-Glucono-1,5-lactone 6-phosphate + NADPH + H+ (R02736, EC 1.1.1.363, 1.1.1.49). Catalysed by glucose-6-phosphate 1-dehydrogenase: OSTLU_45668. Alternatively: beta-D-Glucose 6-phosphate + NAD+ <=> D-Glucono-1,5-lactone 6-phosphate + NADH + H+ (R10907, EC 1.1.1.363). Catalysed by glucose-6-phosphate 1-dehydrogenase: OSTLU_45668.
(2) D-Glucono-1,5-lactone 6-phosphate <=> 6-Phospho-D-gluconate. D-Glucono-1,5-lactone 6-phosphate + H2O <=> 6-Phospho-D-gluconate (R02035, EC 3.1.1.31). Catalysed by 6-phosphogluconolactonase: OSTLU_13316, OSTLU_28057.
(3) 6-Phospho-D-gluconate <=> D-Ribulose 5-phosphate. 6-Phospho-D-gluconate + NADP+ <=> D-Ribulose 5-phosphate + CO2 + NADPH + H+ (R01528, EC 1.1.1.44). Catalysed by 6-phosphogluconate dehydrogenase: OSTLU_32825. Alternatively: 6-Phospho-D-gluconate + NAD+ <=> D-Ribulose 5-phosphate + CO2 + NADH + H+ (R10221, EC 1.1.1.343). Catalysed by 6-phosphogluconate dehydrogenase: OSTLU_32825.
(4) D-Ribulose 5-phosphate <=> D-Xylulose 5-phosphate. Reaction R01529 (OSTLU_17265, OSTLU_32100, OSTLU_41053), as in step 13 of reaction sequence 1.
(5) From the product of step 3: D-Ribulose 5-phosphate <=> D-Ribose 5-phosphate. Reaction R01056 (OSTLU_12567, OSTLU_18615), as in step 12 of reaction sequence 1.
(6) D-Ribose 5-phosphate + D-Xylulose 5-phosphate <=> Sedoheptulose 7-phosphate + D-Glyceraldehyde 3-phosphate. Reaction R01641 (OSTLU_16284), as in step 11 of reaction sequence 1.
(7) Sedoheptulose 7-phosphate + D-Glyceraldehyde 3-phosphate <=> D-Erythrose 4-phosphate + D-Fructose 6-phosphate. Reaction R08575 (OSTLU_14510, OSTLU_28085), as in step 9 of reaction sequence 1.
(8) D-Erythrose 4-phosphate + D-Xylulose 5-phosphate <=> D-Fructose 6-phosphate + D-Glyceraldehyde 3-phosphate. Reaction R01067 (OSTLU_16284), as in step 7 of reaction sequence 1.
(9) D-Fructose 6-phosphate <=> alpha-D-Glucose 6-phosphate. alpha-D-Glucose 6-phosphate <=> D-Fructose 6-phosphate (R13199, EC 5.3.1.9). Catalysed by glucose-6-phosphate isomerase: OSTLU_17428.
(10) alpha-D-Glucose 6-phosphate <=> beta-D-Glucose 6-phosphate (R02739, EC 5.1.3.15, 5.3.1.9). Catalysed by glucose-6-phosphate 1-epimerase: OSTLU_32562, OSTLU_34850, OSTLU_39789, OSTLU_86923; glucose-6-phosphate isomerase: OSTLU_17428.

## Reaction sequence 3
(1) Phosphoenolpyruvate <=> Oxaloacetate. Orthophosphate + Oxaloacetate <=> H2O + Phosphoenolpyruvate + CO2 (R00345, EC 4.1.1.31). Catalysed by phosphoenolpyruvate carboxylase: OSTLU_51006.
(2) Oxaloacetate <=> (S)-Malate. (S)-Malate + NADP+ <=> Oxaloacetate + NADPH + H+ (R00343, EC 1.1.1.82). Catalysed by malate dehydrogenase (NADP+): OSTLU_42336.
(3) (S)-Malate <=> Pyruvate + CO2. (S)-Malate + NADP+ <=> Pyruvate + CO2 + NADPH + H+ (R00216, EC 1.1.1.40). Catalysed by malate dehydrogenase (oxaloacetate-decarboxylating)(NADP+): OSTLU_12474, OSTLU_28620, OSTLU_32508, OSTLU_41212.
(4) Pyruvate <=> Phosphoenolpyruvate. ATP + Pyruvate + Orthophosphate <=> AMP + Phosphoenolpyruvate + Diphosphate (R00206, EC 2.7.9.1). Catalysed by pyruvate, orthophosphate dikinase: OSTLU_16882, OSTLU_29856.

## Reaction sequence 4
(1) Nitrate <=> Nitrite. Nitrite + NAD+ + H2O <=> Nitrate + NADH + H+ (R00794, EC 1.7.1.1, 1.7.1.2). Catalysed by nitrate reductase (NAD(P)H): OSTLU_37938. Alternatively: Nitrite + NADP+ + H2O <=> Nitrate + NADPH + H+ (R00796, EC 1.7.1.2, 1.7.1.3). Catalysed by nitrate reductase (NAD(P)H): OSTLU_37938.
(2) Nitrite <=> Ammonia. Ammonia + 2 H2O + 6 Oxidized ferredoxin <=> Nitrite + 6 Reduced ferredoxin + 6 H+ (R00790, EC 1.7.7.1). Catalysed by ferredoxin-nitrite reductase: OSTLU_50765.

## Reaction sequence 5
(1) Phosphoenolpyruvate <=> Oxaloacetate. Reaction R00345 (OSTLU_51006), as in step 1 of reaction sequence 3.
(2) Oxaloacetate <=> L-Aspartate. L-Aspartate + 2-Oxoglutarate <=> Oxaloacetate + L-Glutamate (R00355, EC 2.6.1.1). Catalysed by aspartate aminotransferase, mitochondrial: OSTLU_31597.
(3) L-Aspartate <=> Oxaloacetate. Reaction R00355 (OSTLU_31597), as in step 2 of reaction sequence 5.
(4) Oxaloacetate <=> (S)-Malate. (S)-Malate + NAD+ <=> Oxaloacetate + NADH + H+ (R00342, EC 1.1.1.37). Catalysed by malate dehydrogenase: OSTLU_87414; malate dehydrogenase: OSTLU_12282, OSTLU_24671, OSTLU_32875.
(5) (S)-Malate <=> Pyruvate. (S)-Malate + NAD+ <=> Pyruvate + CO2 + NADH + H+ (R00214, EC 1.1.1.39). Catalysed by malate dehydrogenase (decarboxylating): OSTLU_26919.
(6) Pyruvate <=> L-Alanine. L-Alanine + 2-Oxoglutarate <=> Pyruvate + L-Glutamate (R00258, EC 2.6.1.2). Catalysed by alanine transaminase: OSTLU_30612.
(7) L-Alanine <=> Pyruvate. Reaction R00258 (OSTLU_30612), as in step 6 of reaction sequence 5.
(8) Pyruvate <=> Phosphoenolpyruvate. Reaction R00206 (OSTLU_16882, OSTLU_29856), as in step 4 of reaction sequence 3.

## Reaction sequence 6 (genes listed for only part of it)
(1) Sulfate <=> Adenylyl sulfate. ATP + Sulfate <=> Diphosphate + Adenylyl sulfate (R00529, EC 2.7.7.4). Catalysed by sulfate adenylyltransferase: ATS1 (OSTLU_37879).
(2) Adenylyl sulfate <=> 3'-Phosphoadenylyl sulfate. ATP + Adenylyl sulfate <=> ADP + 3'-Phosphoadenylyl sulfate (R00509, EC 2.7.1.25). Catalysed by adenylylsulfate kinase: OSTLU_19676.
(3) 3'-Phosphoadenylyl sulfate <=> Sulfite. Reaction R02021. No gene is listed for this step.
(4) Sulfite <=> Hydrogen sulfide. Hydrogen sulfide + 6 Oxidized ferredoxin + 3 H2O <=> Sulfite + 6 Reduced ferredoxin + 6 H+ (R00859, EC 1.8.7.1). Catalysed by sulfite reductase (ferredoxin): SIR1 (OSTLU_25282).

## Further reactions
Acetyl-CoA <=> Malonyl-CoA. ATP + Acetyl-CoA + HCO3- <=> ADP + Orthophosphate + Malonyl-CoA (R00742, EC 6.4.1.2). Catalysed by acetyl-CoA carboxylase / biotin carboxylase 2: OSTLU_11; acetyl-CoA carboxylase / biotin carboxylase 1: OSTLU_44400.
Succinate <=> Fumarate. Quinone + Succinate <=> Hydroquinone + Fumarate (R02164, EC 1.3.5.1). Catalysed by succinate dehydrogenase (ubiquinone) flavoprotein subunit: OSTLU_29304; succinate dehydrogenase (ubiquinone) iron-sulfur subunit: OSTLU_43363; succinate dehydrogenase (ubiquinone) cytochrome b560 subunit: OSTLU_10487; succinate dehydrogenase (ubiquinone) membrane anchor subunit: OSTLU_33089.
Fumarate <=> (S)-Malate. (S)-Malate <=> Fumarate + H2O (R01082, EC 4.2.1.2). Catalysed by fumarate hydratase, class I: OSTLU_86934; fumarate hydratase, class II: OSTLU_46735.
Succinate semialdehyde <=> 4-Hydroxybutanoic acid. 4-Hydroxybutanoic acid + NADP+ <=> Succinate semialdehyde + H+ + NADPH (R09281, EC 1.1.1.-). Catalysed by glyoxylate/succinic semialdehyde reductase: OSTLU_45774, OSTLU_50994.
Pyruvate <=> Oxaloacetate. ATP + Pyruvate + HCO3- <=> ADP + Orthophosphate + Oxaloacetate (R00344, EC 6.4.1.1). Catalysed by pyruvate carboxylase: OSTLU_32964.
Isocitrate <=> cis-Aconitate. Isocitrate <=> cis-Aconitate + H2O (R01900, EC 4.2.1.3). Catalysed by aconitate hydratase 2 / 2-methylisocitrate dehydratase: acnB (OSTLU_119573).
cis-Aconitate <=> Citrate. Citrate <=> cis-Aconitate + H2O (R01325, EC 4.2.1.3). Catalysed by aconitate hydratase 2 / 2-methylisocitrate dehydratase: acnB.
Oxaloacetate + Acetyl-CoA <=> Citrate. Citrate + CoA <=> Acetyl-CoA + H2O + Oxaloacetate (R00351, EC 2.3.3.1). Catalysed by citrate synthase: OSTLU_24535, OSTLU_37633.
Glycine <=> L-Serine. 5,10-Methylenetetrahydrofolate + Glycine + H2O <=> Tetrahydrofolate + L-Serine (R00945, EC 2.1.2.1). Catalysed by glycine hydroxymethyltransferase: OSTLU_29554, OSTLU_30421, OSTLU_37794.
L-Serine <=> Hydroxypyruvate. L-Serine + Glyoxylate <=> Hydroxypyruvate + Glycine (R00588, EC 2.6.1.45). Catalysed by alanine-glyoxylate transaminase / serine-glyoxylate transaminase / serine-pyruvate transaminase: OSTLU_18704.
2-Phospho-D-glycerate <=> Phosphoenolpyruvate. 2-Phospho-D-glycerate <=> Phosphoenolpyruvate + H2O (R00658, EC 4.2.1.11). Catalysed by enolase 1/2/3: OSTLU_28765.
Acetate <=> Acetyl-CoA. ATP + Acetate + CoA <=> AMP + Diphosphate + Acetyl-CoA (R00235, EC 6.2.1.1). Catalysed by acetyl-CoA synthetase: OSTLU_14601, OSTLU_44757.
Formate + Tetrahydrofolate <=> 10-Formyltetrahydrofolate. Tetrahydrofolate + Formate + ATP <=> ADP + Orthophosphate + 10-Formyltetrahydrofolate (R00943, EC 6.3.4.3). Catalysed by formate--tetrahydrofolate ligase: OSTLU_28303.
(2R)-3-Sulfolactate <=> 3-Sulfopyruvate. (2R)-3-Sulfolactate + NAD+ <=> 3-Sulfopyruvate + NADH + H+ (R07136, EC 1.1.1.37). Catalysed by malate dehydrogenase: OSTLU_87414; malate dehydrogenase: OSTLU_12282, OSTLU_24671, OSTLU_32875.
L-Aspartate <=> 4-Phospho-L-aspartate. ATP + L-Aspartate <=> ADP + 4-Phospho-L-aspartate (R00480, EC 2.7.2.4). Catalysed by aspartate kinase: OSTLU_44504; bifunctional aspartokinase / homoserine dehydrogenase 1: OSTLU_16870.
4-Phospho-L-aspartate <=> L-Aspartate 4-semialdehyde. L-Aspartate 4-semialdehyde + Orthophosphate + NADP+ <=> 4-Phospho-L-aspartate + NADPH + H+ (R02291, EC 1.2.1.11). Catalysed by aspartate-semialdehyde dehydrogenase: OSTLU_28856.
D-Fructose 6-phosphate <=> D-Fructose 1,6-bisphosphate. ATP + D-Fructose 6-phosphate <=> ADP + D-Fructose 1,6-bisphosphate (R00756, EC 2.7.1.11). Catalysed by 6-phosphofructokinase 1: OSTLU_29493, OSTLU_37009.
(Z)-But-2-ene-1,2,3-tricarboxylate <=> (2S,3R)-3-Hydroxybutane-1,2,3-tricarboxylate. (2S,3R)-3-Hydroxybutane-1,2,3-tricarboxylate <=> (Z)-But-2-ene-1,2,3-tricarboxylate + H2O (R04425, EC 4.2.1.99). Catalysed by aconitate hydratase 2 / 2-methylisocitrate dehydratase: acnB.
Acetaldehyde <=> Acetate. Acetaldehyde + NAD+ + H2O <=> Acetate + NADH + H+ (R00710, EC 1.2.1.3). Catalysed by aldehyde dehydrogenase (NAD+): OSTLU_13873.
Glycolate <=> Glyoxylate. Glycolate + NADP+ <=> Glyoxylate + NADPH + H+ (R00465, EC 1.1.1.79). Catalysed by glyoxylate/succinic semialdehyde reductase: OSTLU_45774, OSTLU_50994.
Succinate <=> Succinyl-CoA. ITP + Succinate + CoA <=> IDP + Orthophosphate + Succinyl-CoA (R00727, EC 6.2.1.4). Catalysed by succinyl-CoA synthetase alpha subunit: OSTLU_30915; succinyl-CoA synthetase beta subunit: OSTLU_31367.
Pyruvate <=> Phosphoenolpyruvate. ATP + Pyruvate <=> ADP + Phosphoenolpyruvate (R00200, EC 2.7.1.40). Catalysed by pyruvate kinase: OSTLU_27708, OSTLU_40662.
Pyruvate <=> Acetyl-CoA. Pyruvate + CoA + NAD+ <=> Acetyl-CoA + CO2 + NADH + H+ (R00209, EC 1.2.1.104). Catalysed by pyruvate dehydrogenase E1 component subunit alpha: OSTLU_29179, OSTLU_37802; pyruvate dehydrogenase E1 component subunit beta: OSTLU_12625; dihydrolipoyl dehydrogenase: OSTLU_15203, OSTLU_26614; pyruvate dehydrogenase E2 component (dihydrolipoyllysine-residue acetyltransferase): OSTLU_2905, OSTLU_31760.
L-Glutamate <=> L-Glutamine. 2 L-Glutamate + 2 Oxidized ferredoxin <=> L-Glutamine + 2-Oxoglutarate + 2 Reduced ferredoxin + 2 H+ (R00021, EC 1.4.7.1). Catalysed by glutamate synthase (ferredoxin): OSTLU_51965.
2-Oxoglutarate <=> Succinyl-CoA. 2-Oxoglutarate + CoA + NAD+ <=> Succinyl-CoA + CO2 + NADH + H+ (R08549, EC 1.2.1.105). Catalysed by 2-oxoglutarate dehydrogenase E1 component: OSTLU_19841, OSTLU_49109; dihydrolipoyl dehydrogenase: OSTLU_15203, OSTLU_26614; 2-oxoglutarate dehydrogenase E2 component (dihydrolipoamide succinyltransferase): dlsT (OSTLU_119464).
L-Glutamate <=> 4-Aminobutanoate. L-Glutamate <=> 4-Aminobutanoate + CO2 (R00261, EC 4.1.1.15). Catalysed by glutamate decarboxylase: OSTLU_36228.
4-Aminobutanoate <=> Succinate semialdehyde. 4-Aminobutanoate + 2-Oxoglutarate <=> Succinate semialdehyde + L-Glutamate (R01648, EC 2.6.1.19). Catalysed by 4-aminobutyrate aminotransferase / (S)-3-amino-2-methylpropionate transaminase: OSTLU_38108.
L-Glutamate <=> L-Glutamyl-tRNA(Glu). tRNA(Glu) + L-Glutamate + ATP <=> L-Glutamyl-tRNA(Glu) + Diphosphate + AMP (R05578, EC 6.1.1.17). Catalysed by glutamyl-tRNA synthetase: OSTLU_39738, OSTLU_49888.
L-Glutamyl-tRNA(Glu) <=> (S)-4-Amino-5-oxopentanoate. L-Glutamyl-tRNA(Glu) + NADPH + H+ <=> (S)-4-Amino-5-oxopentanoate + tRNA(Glu) + NADP+ (R04109, EC 1.2.1.70). Catalysed by glutamyl-tRNA reductase: OSTLU_26395.
(S)-4-Amino-5-oxopentanoate <=> 5-Aminolevulinate. 5-Aminolevulinate <=> (S)-4-Amino-5-oxopentanoate (R02272, EC 5.4.3.8). Catalysed by glutamate-1-semialdehyde 2,1-aminomutase: OSTLU_28523.
5-Aminolevulinate <=> Porphobilinogen. 2 5-Aminolevulinate <=> Porphobilinogen + 2 H2O (R00036, EC 4.2.1.24). Catalysed by porphobilinogen synthase: OSTLU_28845.
Porphobilinogen <=> Hydroxymethylbilane. 4 Porphobilinogen + H2O <=> Hydroxymethylbilane + 4 Ammonia (R00084, EC 2.5.1.61). Catalysed by hydroxymethylbilane synthase: OSTLU_31592.
Hydroxymethylbilane <=> Uroporphyrinogen III. Hydroxymethylbilane <=> Uroporphyrinogen III + H2O (R03165, EC 4.2.1.75). Catalysed by uroporphyrinogen-III synthase: OSTLU_5668.
Uroporphyrinogen III <=> Precorrin 2. 2 S-Adenosyl-L-methionine + Uroporphyrinogen III <=> 2 S-Adenosyl-L-homocysteine + Precorrin 2 (R03194, EC 2.1.1.107). Catalysed by uroporphyrin-III C-methyltransferase: OSTLU_4668.
3-Phospho-D-glycerate <=> 3-Phosphonooxypyruvate. 3-Phospho-D-glycerate + NAD+ <=> 3-Phosphonooxypyruvate + NADH + H+ (R01513, EC 1.1.1.95). Catalysed by D-3-phosphoglycerate dehydrogenase / 2-oxoglutarate reductase: OSTLU_39000.
D-Glyceraldehyde 3-phosphate <=> 3-Phospho-D-glycerate. D-Glyceraldehyde 3-phosphate + NADP+ + H2O <=> 3-Phospho-D-glycerate + NADPH + H+ (R01058, EC 1.2.1.9). Catalysed by glyceraldehyde-3-phosphate dehydrogenase (NADP+): OSTLU_12614.
L-Serine <=> O-Acetyl-L-serine. L-Serine + Acetyl-CoA <=> O-Acetyl-L-serine + CoA (R00586, EC 2.3.1.30). Catalysed by serine O-acetyltransferase: OSTLU_44289, OSTLU_5580, SAT1 (OSTLU_87889).
Hydrogen sulfide + O-Acetyl-L-serine <=> Acetate + L-Cysteine. O-Acetyl-L-serine + Hydrogen sulfide <=> L-Cysteine + Acetate (R00897, EC 2.5.1.47). Catalysed by cysteine synthase: OASTL1 (OSTLU_26961), OSTLU_41218; O-acetylhomoserine/O-acetylserine sulfhydrylase: CYSD (OSTLU_27367).
L-Serine <=> 5,10-Methylenetetrahydromethanopterin. L-Serine + 5,6,7,8-Tetrahydromethanopterin <=> 5,10-Methylenetetrahydromethanopterin + Glycine + H2O (R09099, EC 2.1.2.1). Catalysed by glycine hydroxymethyltransferase: OSTLU_29554, OSTLU_30421, OSTLU_37794.
2-Phospho-D-glycerate <=> 3-Phospho-D-glycerate (R01518, EC 5.4.2.12). Catalysed by 2,3-bisphosphoglycerate-independent phosphoglycerate mutase: OSTLU_33106.
alpha-D-Glucose 6-phosphate <=> beta-D-Fructose 6-phosphate (R02740, EC 5.3.1.9). Catalysed by glucose-6-phosphate isomerase: OSTLU_17428.
S-(Hydroxymethyl)glutathione <=> S-Formylglutathione. S-(Hydroxymethyl)glutathione + NAD+ <=> S-Formylglutathione + NADH + H+ (R06983, EC 1.1.1.284). Catalysed by S-(hydroxymethyl)glutathione dehydrogenase / alcohol dehydrogenase: ADHX (OSTLU_27414).
L-Aspartate 4-semialdehyde <=> (2S,4S)-4-Hydroxy-2,3,4,5-tetrahydrodipicolinate. L-Aspartate 4-semialdehyde + Pyruvate <=> (2S,4S)-4-Hydroxy-2,3,4,5-tetrahydrodipicolinate + H2O (R10147, EC 4.3.3.7). Catalysed by 4-hydroxy-tetrahydrodipicolinate synthase: OSTLU_31602.
Urea <=> HCO3- + Ammonia. Urea + 2 H2O <=> HCO3- + 2 Ammonia (R13420, EC 3.5.1.5). Catalysed by urease: URE1 (OSTLU_30221).
Ammonia <=> L-Glutamine. ATP + L-Glutamate + Ammonia <=> ADP + Orthophosphate + L-Glutamine (R00253, EC 6.3.1.2). Catalysed by glutamine synthetase: OSTLU_39960.
3'-Phosphoadenylyl sulfate <=> Adenylyl sulfate. 3'-Phosphoadenylyl sulfate + H2O <=> Adenylyl sulfate + Orthophosphate (R00508, EC 3.1.3.7). Catalysed by 3'(2'), 5'-bisphosphate nucleotidase: OSTLU_26206, OSTLU_4650, OSTLU_4881.
Sulfite <=> Sulfate. Sulfite + Oxygen + H2O <=> Sulfate + Hydrogen peroxide (R00533, EC 1.8.3.1). Catalysed by sulfite oxidase: OSTLU_3554.
Sulfite <=> Adenylyl sulfate. AMP + Sulfite + Glutathione disulfide <=> Adenylyl sulfate + 2 Glutathione (R05717, EC 1.8.4.9). Catalysed by adenylyl-sulfate reductase (glutathione): APR1 (OSTLU_13445).
O-Succinyl-L-homoserine + Hydrogen sulfide <=> L-Homocysteine + Succinate (R01288, EC 2.5.1.48). Catalysed by cystathionine gamma-synthase: CGS2 (OSTLU_17120), CGS1 (OSTLU_33390).
S-Sulfanylglutathione <=> Sulfite. S-Sulfanylglutathione + Oxygen + H2O <=> Glutathione + Sulfite (R08678, EC 1.13.11.18). Catalysed by sulfur dioxygenase: OSTLU_38033.
Thiosulfate <=> Sulfite. Thiosulfate + Cyanide ion <=> Sulfite + Thiocyanate (R01931, EC 2.8.1.1). Catalysed by thiosulfate/3-mercaptopyruvate sulfurtransferase: OSTLU_13229.
D-Glucose 1-phosphate <=> UDP-glucose. UTP + D-Glucose 1-phosphate <=> Diphosphate + UDP-glucose (R00289, EC 2.7.7.64). Catalysed by UDP-sugar pyrophosphorylase: OSTLU_51241, OSTLU_52106.
UDP-glucose <=> UDP-glucuronate. UDP-glucose + H2O + 2 NAD+ <=> UDP-glucuronate + 2 NADH + 2 H+ (R00286, EC 1.1.1.22). Catalysed by UDPglucose 6-dehydrogenase: OSTLU_27143, OSTLU_29766.
O-Phospho-L-serine <=> L-Serine. O-Phospho-L-serine + H2O <=> L-Serine + Orthophosphate (R00582, EC 3.1.3.3). Catalysed by phosphoserine phosphatase: OSTLU_16249.
Ethanol <=> Acetaldehyde. Ethanol + NADP+ <=> Acetaldehyde + NADPH + H+ (R00746, EC 1.1.1.2). Catalysed by alcohol dehydrogenase (NADP+): OSTLU_28670, OSTLU_5598.
Ethanol <=> Acetaldehyde. Ethanol + NAD+ <=> Acetaldehyde + NADH + H+ (R00754, EC 1.1.1.1). Catalysed by S-(hydroxymethyl)glutathione dehydrogenase / alcohol dehydrogenase: ADHX.
D-Fructose 1-phosphate <=> Glycerone phosphate. D-Fructose 1-phosphate <=> Glycerone phosphate + D-Glyceraldehyde (R02568, EC 4.1.2.13). Catalysed by fructose-bisphosphate aldolase, class I: OSTLU_13796, OSTLU_24461, OSTLU_33820; fructose-bisphosphate aldolase, class II: OSTLU_94831.
alpha-D-Glucose <=> beta-D-Glucose (R01602, EC 5.1.3.3). Catalysed by aldose 1-epimerase: OSTLU_51907.
beta-D-Glucose <=> beta-D-Glucose 6-phosphate. ATP + beta-D-Glucose <=> ADP + beta-D-Glucose 6-phosphate (R01600, EC 2.7.1.2). Catalysed by glucokinase: glk (OSTLU_119474).
alpha-D-Glucose <=> alpha-D-Glucose 6-phosphate. ATP + alpha-D-Glucose <=> ADP + alpha-D-Glucose 6-phosphate (R01786, EC 2.7.1.2). Catalysed by glucokinase: glk.
D-Glucose 1-phosphate <=> alpha-D-Glucose 6-phosphate (R00959, EC 5.4.2.2). Catalysed by phosphoglucomutase: OSTLU_42958.
D-Glucuronate <=> D-Glucuronate 1-phosphate. ATP + D-Glucuronate <=> ADP + D-Glucuronate 1-phosphate (R01476, EC 2.7.1.43). Catalysed by glucuronokinase: OSTLU_40817.
D-Glucuronate 1-phosphate <=> UDP-glucuronate. UTP + D-Glucuronate 1-phosphate <=> Diphosphate + UDP-glucuronate (R01381, EC 2.7.7.64). Catalysed by UDP-sugar pyrophosphorylase: OSTLU_51241, OSTLU_52106.
Pyridoxine <=> Pyridoxal. Pyridoxine + NADP+ <=> Pyridoxal + NADPH + H+ (R01708, EC 1.1.1.65). Catalysed by pyridoxine 4-dehydrogenase: OSTLU_16993.
Pyridoxamine <=> Pyridoxal. Pyridoxamine + H2O + Oxygen <=> Pyridoxal + Ammonia + Hydrogen peroxide (R01710, EC 1.4.3.5). Catalysed by pyridoxamine 5'-phosphate oxidase: OSTLU_41681.
Pyridoxine <=> Pyridoxal. Pyridoxine + Oxygen <=> Pyridoxal + Hydrogen peroxide (R01711, EC 1.4.3.5). Catalysed by pyridoxamine 5'-phosphate oxidase: OSTLU_41681.
L-Homoserine <=> O-Phospho-L-homoserine. ATP + L-Homoserine <=> ADP + O-Phospho-L-homoserine (R01771, EC 2.7.1.39). Catalysed by homoserine kinase: OSTLU_10263.
O-Phospho-L-homoserine <=> L-Threonine. O-Phospho-L-homoserine + H2O <=> L-Threonine + Orthophosphate (R01466, EC 4.2.3.1). Catalysed by threonine synthase: OSTLU_37018.
L-Threonine <=> Glycine. L-Threonine <=> Glycine + Acetaldehyde (R00751, EC 4.1.2.48). Catalysed by threonine aldolase: OSTLU_33121.
L-Homoserine <=> L-Aspartate 4-semialdehyde. L-Homoserine + NAD+ <=> L-Aspartate 4-semialdehyde + NADH + H+ (R01773, EC 1.1.1.3). Catalysed by homoserine dehydrogenase: OSTLU_15610; bifunctional aspartokinase / homoserine dehydrogenase 1: OSTLU_16870.
L-Homoserine <=> L-Aspartate 4-semialdehyde. L-Homoserine + NADP+ <=> L-Aspartate 4-semialdehyde + NADPH + H+ (R01775, EC 1.1.1.3). Catalysed by homoserine dehydrogenase: OSTLU_15610; bifunctional aspartokinase / homoserine dehydrogenase 1: OSTLU_16870.
6-Hydroxyhexanoic acid <=> Adipate semialdehyde. 6-Hydroxyhexanoic acid + NADP+ <=> Adipate semialdehyde + NADPH + H+ (R05231, EC 1.1.1.2). Catalysed by alcohol dehydrogenase (NADP+): OSTLU_28670, OSTLU_5598.
LL-2,6-Diaminoheptanedioate <=> meso-2,6-Diaminoheptanedioate (R02735, EC 5.1.1.7). Catalysed by diaminopimelate epimerase: OSTLU_35896.
meso-2,6-Diaminoheptanedioate <=> L-Lysine. meso-2,6-Diaminoheptanedioate <=> L-Lysine + CO2 (R00451, EC 4.1.1.20). Catalysed by diaminopimelate decarboxylase: DAD1 (OSTLU_28310).
O-Phospho-L-serine <=> 3-Phosphonooxypyruvate. O-Phospho-L-serine + 2-Oxoglutarate <=> 3-Phosphonooxypyruvate + L-Glutamate (R04173, EC 2.6.1.52). Catalysed by phosphoserine aminotransferase: OSTLU_12357.
2,3,4,5-Tetrahydrodipicolinate <=> (2S,4S)-4-Hydroxy-2,3,4,5-tetrahydrodipicolinate. 2,3,4,5-Tetrahydrodipicolinate + NAD+ + H2O <=> (2S,4S)-4-Hydroxy-2,3,4,5-tetrahydrodipicolinate + NADH + H+ (R04198, EC 1.17.1.8). Catalysed by 4-hydroxy-tetrahydrodipicolinate reductase: OSTLU_40454.
2,3,4,5-Tetrahydrodipicolinate <=> (2S,4S)-4-Hydroxy-2,3,4,5-tetrahydrodipicolinate. 2,3,4,5-Tetrahydrodipicolinate + NADP+ + H2O <=> (2S,4S)-4-Hydroxy-2,3,4,5-tetrahydrodipicolinate + NADPH + H+ (R04199, EC 1.17.1.8). Catalysed by 4-hydroxy-tetrahydrodipicolinate reductase: OSTLU_40454.
Chloroacetaldehyde <=> Chloroacetic acid. Chloroacetaldehyde + NAD+ + H2O <=> Chloroacetic acid + NADH + H+ (R05286, EC 1.2.1.3). Catalysed by aldehyde dehydrogenase (NAD+): OSTLU_13873.
trans-3-Chloro-2-propene-1-ol <=> trans-3-Chloroallyl aldehyde. trans-3-Chloro-2-propene-1-ol + NAD+ <=> trans-3-Chloroallyl aldehyde + NADH + H+ (R05233, EC 1.1.1.1). Catalysed by S-(hydroxymethyl)glutathione dehydrogenase / alcohol dehydrogenase: ADHX.
trans-3-Chloroallyl aldehyde <=> trans-3-Chloroacrylic acid. trans-3-Chloroallyl aldehyde + H2O <=> trans-3-Chloroacrylic acid + 2 H+ (R05237, EC 1.2.1.3). Catalysed by aldehyde dehydrogenase (NAD+): OSTLU_13873.
cis-3-Chloro-2-propene-1-ol <=> cis-3-Chloroallyl aldehyde. cis-3-Chloro-2-propene-1-ol + NAD+ <=> cis-3-Chloroallyl aldehyde + NADH + H+ (R05234, EC 1.1.1.1). Catalysed by S-(hydroxymethyl)glutathione dehydrogenase / alcohol dehydrogenase: ADHX.
cis-3-Chloroallyl aldehyde <=> cis-3-Chloroacrylic acid. cis-3-Chloroallyl aldehyde + H2O <=> cis-3-Chloroacrylic acid + 2 H+ (R05238, EC 1.2.1.3). Catalysed by aldehyde dehydrogenase (NAD+): OSTLU_13873.
1-Hydroxymethylnaphthalene <=> 1-Naphthaldehyde. 1-Hydroxymethylnaphthalene + NAD+ <=> 1-Naphthaldehyde + NADH + H+ (R06917, EC 1.1.1.1). Catalysed by S-(hydroxymethyl)glutathione dehydrogenase / alcohol dehydrogenase: ADHX.
(2-Naphthyl)methanol <=> 2-Naphthaldehyde. (2-Naphthyl)methanol + NAD+ <=> 2-Naphthaldehyde + NADH + H+ (R06927, EC 1.1.1.1). Catalysed by S-(hydroxymethyl)glutathione dehydrogenase / alcohol dehydrogenase: ADHX.
(2R)-4-(Dimethylsulfaniumyl)-2-hydroxybutanoate <=> S,S-Dimethyl-beta-propiothetin (R13447). Catalysed by DMSHB decarboxylase: OSTLU_16375.

## Other genes on the map
OSTLU_25096: predicted protein [K15889; EC 3.1.1.-]

The pathway described above: Microbial metabolism in diverse environments - Ostreococcus lucimarinus
KEGG pathway olu01120
Class: Pathway map

## Modules complete in this genome
Pentose phosphate pathway (Pentose phosphate cycle) (M00004)
Pentose phosphate pathway, oxidative phase, glucose-6P => ribulose-5P (M00006)
Pentose phosphate pathway, non-oxidative phase, fructose-6P => ribose-5P (M00007)
C4-dicarboxylic acid cycle, NADP - malic enzyme type (M00172)
Assimilatory nitrate reduction, nitrate => ammonia (M00531)
CAM (Crassulacean acid metabolism), dark (M00168)
Reductive pentose phosphate cycle (Calvin cycle) (M00165)
CAM (Crassulacean acid metabolism), light (M00169)
